AGORA2 Escherichia coli 88 1042: Vitamin A metabolism
Organism: Escherichia coli 88 1042
4 reactions and 9 genes.

reaction | equation | compartment | EC | gene rule | PMID
Retinol Dehydrogenase (All-Trans) | NAD+ + All-trans-Retinol <=> H+ + NADH + All-trans-Retinal | cytosol | 1.1.1.1, 1.1.1.105 | EC881042_RS16210 or EC881042_RS22280 or EC881042_RS00370 or EC881042_RS03710 or EC881042_RS14730 | -
Retinol Isomerase (11-Cis) | All-trans-Retinol <=> 11-cis-retinol | cytosol | 5.2.1.7 | WP_001216325.1 | -
Long-Chain-Alcohol O-Fatty-Acyltransferase | Palmitoyl-CoA (n-C16:0CoA) + 11-cis-retinol <=> 11-Cis-Retinyl-Palmitate + CoA | cytosol | 2.3.1.75, 2.3.1.76, 2.3.1.135 | WP_000086716.1 or EC881042_RS10160 or WP_000582946.1 | -
Acyl-CoA:retinol O-acyltransferase | Acyl coenzyme A + All-trans-Retinol <=> Retinyl Ester + CoA + H+ | cytosol | - | WP_000582946.1 or EC881042_RS10160 or WP_000086716.1 | -